phospholipid biosynthesis CL(16:0/15:0cyclo/15:0cyclo/18:1(9Z))

Organism: Pseudomonas aeruginosa PAO1
Source: PAMDB

Proteins
Glycerol-3-phosphate acyltransferase (plsB, PA3673); Phosphatidylserine decarboxylase proenzyme (psd, PA4957)

Metabolites
Coenzyme A; Phosphate; Dihydroxyacetone phosphate; L-Serine; Carbon dioxide; Water; NADP; NADPH; Pyrophosphate; Hydrogen Ion; PE(15:0/18:1(9Z)); PE(18:1(9Z)/15:0); Cytidine triphosphate; Cytidine monophosphate; Glycerol 3-phosphate; PGP(16:0/16:0); Stearoyl-CoA; Ethanolamine